A KEGG organism pathway
Organism: Streptococcus iners (Prokaryotes > Bacteria > Bacilli > Streptococcus)
Projected from a reference pathway through KEGG orthologs, so not all of it need apply to this organism.
Only part of this genome's gene assignments is listed here. (part 2 of 3)

[Reaction sequence 18 (genes listed for only part of it)]
(7) 7,8-Dihydroneopterin <=> 6-(Hydroxymethyl)-7,8-dihydropterin. 7,8-Dihydroneopterin <=> Glycolaldehyde + 6-(Hydroxymethyl)-7,8-dihydropterin (R03504, EC 4.1.2.25). Catalysed by 7,8-dihydroneopterin aldolase/epimerase/oxygenase: folB (PW252_04225).
(8) 6-(Hydroxymethyl)-7,8-dihydropterin <=> 6-Hydroxymethyl-7,8-dihydropterin diphosphate. ATP + 6-(Hydroxymethyl)-7,8-dihydropterin <=> AMP + 6-Hydroxymethyl-7,8-dihydropterin diphosphate (R03503, EC 2.7.6.3). Catalysed by 2-amino-4-hydroxy-6-hydroxymethyldihydropteridine diphosphokinase: folK (PW252_04230).
(9) From the product of step 7: 6-(Hydroxymethyl)-7,8-dihydropterin <=> Dihydropteroate. 6-(Hydroxymethyl)-7,8-dihydropterin + 4-Aminobenzoate <=> Dihydropteroate + H2O (R03066, EC 2.5.1.15). Catalysed by dihydropteroate synthase: folP (PW252_04220).
(10) From the product of step 8: 6-Hydroxymethyl-7,8-dihydropterin diphosphate <=> Dihydropteroate. 6-Hydroxymethyl-7,8-dihydropterin diphosphate + 4-Aminobenzoate <=> Diphosphate + Dihydropteroate (R03067, EC 2.5.1.15). Catalysed by dihydropteroate synthase: folP.
(11) Dihydropteroate <=> Dihydrofolate. ATP + Dihydropteroate + L-Glutamate <=> ADP + Orthophosphate + Dihydrofolate (R02237, EC 6.3.2.12, 6.3.2.17). Catalysed by dihydrofolate synthase / folylpolyglutamate synthase: PW252_00310.
(12) Dihydrofolate <=> Tetrahydrofolate. Reaction R00936 or R00939.

[Reaction sequence 19 (genes listed for only part of it)]
(1) beta-D-Glucose 6-phosphate <=> D-Glucono-1,5-lactone 6-phosphate. beta-D-Glucose 6-phosphate + NADP+ <=> D-Glucono-1,5-lactone 6-phosphate + NADPH + H+ (R02736, EC 1.1.1.363, 1.1.1.49). Catalysed by glucose-6-phosphate 1-dehydrogenase: zwf (PW252_07690). Alternatively: beta-D-Glucose 6-phosphate + NAD+ <=> D-Glucono-1,5-lactone 6-phosphate + NADH + H+ (R10907, EC 1.1.1.363). Catalysed by glucose-6-phosphate 1-dehydrogenase: zwf.
(2) D-Glucono-1,5-lactone 6-phosphate <=> 6-Phospho-D-gluconate. Reaction R02035.
(3) 6-Phospho-D-gluconate <=> D-Ribulose 5-phosphate. 6-Phospho-D-gluconate + NADP+ <=> D-Ribulose 5-phosphate + CO2 + NADPH + H+ (R01528, EC 1.1.1.44). Catalysed by 6-phosphogluconate dehydrogenase: gndA (PW252_09045). Alternatively: 6-Phospho-D-gluconate + NAD+ <=> D-Ribulose 5-phosphate + CO2 + NADH + H+ (R10221, EC 1.1.1.343). Catalysed by 6-phosphogluconate dehydrogenase: gndA.
(4) D-Ribulose 5-phosphate <=> D-Xylulose 5-phosphate (R01529, EC 5.1.3.1). Catalysed by ribulose-phosphate 3-epimerase: rpe (PW252_10190).
(5) From the product of step 3: D-Ribulose 5-phosphate <=> D-Ribose 5-phosphate. D-Ribose 5-phosphate <=> D-Ribulose 5-phosphate (R01056, EC 5.3.1.6). Catalysed by ribose 5-phosphate isomerase A: rpiA (PW252_07230).
(6) D-Ribose 5-phosphate + D-Xylulose 5-phosphate <=> Sedoheptulose 7-phosphate + D-Glyceraldehyde 3-phosphate. Sedoheptulose 7-phosphate + D-Glyceraldehyde 3-phosphate <=> D-Ribose 5-phosphate + D-Xylulose 5-phosphate (R01641, EC 2.2.1.1). Catalysed by transketolase: tkt (PW252_10475).
(7) Sedoheptulose 7-phosphate + D-Glyceraldehyde 3-phosphate <=> D-Erythrose 4-phosphate + D-Fructose 6-phosphate. Reaction R08575.
(8) D-Erythrose 4-phosphate + D-Xylulose 5-phosphate <=> D-Fructose 6-phosphate + D-Glyceraldehyde 3-phosphate. D-Fructose 6-phosphate + D-Glyceraldehyde 3-phosphate <=> D-Erythrose 4-phosphate + D-Xylulose 5-phosphate (R01067, EC 2.2.1.1). Catalysed by transketolase: tkt.
(9) D-Fructose 6-phosphate <=> alpha-D-Glucose 6-phosphate. Reaction R13199.
(10) alpha-D-Glucose 6-phosphate <=> beta-D-Glucose 6-phosphate. Reaction R02739.

[Reaction sequence 20 (genes listed for only part of it)]
(1) L-Glutamate <=> L-Glutamyl-tRNA(Glu). tRNA(Glu) + L-Glutamate + ATP <=> L-Glutamyl-tRNA(Glu) + Diphosphate + AMP (R05578, EC 6.1.1.24). Catalysed by nondiscriminating glutamyl-tRNA synthetase: gltX (PW252_10300).
(2) L-Glutamyl-tRNA(Glu) <=> (S)-4-Amino-5-oxopentanoate. L-Glutamyl-tRNA(Glu) + NADPH + H+ <=> (S)-4-Amino-5-oxopentanoate + tRNA(Glu) + NADP+ (R04109, EC 1.2.1.70). Catalysed by glutamyl-tRNA reductase: hemA (PW252_06670).
(3) (S)-4-Amino-5-oxopentanoate <=> 5-Aminolevulinate. 5-Aminolevulinate <=> (S)-4-Amino-5-oxopentanoate (R02272, EC 5.4.3.8). Catalysed by glutamate-1-semialdehyde 2,1-aminomutase: hemL (PW252_06650).
(4) 5-Aminolevulinate <=> Porphobilinogen. 2 5-Aminolevulinate <=> Porphobilinogen + 2 H2O (R00036, EC 4.2.1.24). Catalysed by porphobilinogen synthase: hemB (PW252_06655).
(5) Porphobilinogen <=> Hydroxymethylbilane. 4 Porphobilinogen + H2O <=> Hydroxymethylbilane + 4 Ammonia (R00084, EC 2.5.1.61). Catalysed by hydroxymethylbilane synthase: hemC (PW252_06665).
(6) Hydroxymethylbilane <=> Uroporphyrinogen III. Hydroxymethylbilane <=> Uroporphyrinogen III + H2O (R03165, EC 4.2.1.75). Catalysed by uroporphyrinogen III methyltransferase / synthase: cobA (PW252_06720).
(7) Uroporphyrinogen III <=> Coproporphyrinogen III. Reaction R03197.
(8) Coproporphyrinogen III <=> Protoporphyrinogen IX. Reaction R03220 or R06895.
(9) Protoporphyrinogen IX <=> Protoporphyrin. Reaction R03222 or R09489 or R12605.
(10) Protoporphyrin <=> Heme. Reaction R00310.

[Reaction sequence 21 (genes listed for only part of it)]
(1) L-Aspartate <=> 4-Phospho-L-aspartate. Reaction R00480.
(2) 4-Phospho-L-aspartate <=> L-Aspartate 4-semialdehyde. Reaction R02291.
(3) L-Aspartate 4-semialdehyde <=> (2S,4S)-4-Hydroxy-2,3,4,5-tetrahydrodipicolinate. L-Aspartate 4-semialdehyde + Pyruvate <=> (2S,4S)-4-Hydroxy-2,3,4,5-tetrahydrodipicolinate + H2O (R10147, EC 4.3.3.7). Catalysed by 4-hydroxy-tetrahydrodipicolinate synthase: dapA (PW252_04680).
(4) (2S,4S)-4-Hydroxy-2,3,4,5-tetrahydrodipicolinate <=> 2,3,4,5-Tetrahydrodipicolinate. 2,3,4,5-Tetrahydrodipicolinate + NAD+ + H2O <=> (2S,4S)-4-Hydroxy-2,3,4,5-tetrahydrodipicolinate + NADH + H+ (R04198, EC 1.17.1.8). Catalysed by 4-hydroxy-tetrahydrodipicolinate reductase: dapB (PW252_05760). Alternatively: 2,3,4,5-Tetrahydrodipicolinate + NADP+ + H2O <=> (2S,4S)-4-Hydroxy-2,3,4,5-tetrahydrodipicolinate + NADPH + H+ (R04199, EC 1.17.1.8). Catalysed by 4-hydroxy-tetrahydrodipicolinate reductase: dapB.
(5) 2,3,4,5-Tetrahydrodipicolinate <=> L-2-Amino-6-oxoheptanedioate. L-2-Amino-6-oxoheptanedioate <=> 2,3,4,5-Tetrahydrodipicolinate + H2O (R04336). Non-enzymatic.
(6) L-2-Amino-6-oxoheptanedioate <=> meso-2,6-Diaminoheptanedioate. Reaction R02755.
(7) meso-2,6-Diaminoheptanedioate <=> L-Lysine. meso-2,6-Diaminoheptanedioate <=> L-Lysine + CO2 (R00451, EC 4.1.1.20). Catalysed by diaminopimelate decarboxylase: PW252_08935.

[Reaction sequence 22 (genes listed for only part of it)]
(1) Acetyl-CoA <=> Acetoacetyl-CoA. Reaction R00238.
(2) Acetoacetyl-CoA + Acetyl-CoA <=> (S)-3-Hydroxy-3-methylglutaryl-CoA. Reaction R01978.
(3) (S)-3-Hydroxy-3-methylglutaryl-CoA <=> (R)-Mevalonate. Reaction R02082.
(4) (R)-Mevalonate <=> (R)-5-Phosphomevalonate. ATP + (R)-Mevalonate <=> ADP + (R)-5-Phosphomevalonate (R02245, EC 2.7.1.36). Catalysed by mevalonate kinase: mvk (PW252_09820).
(5) (R)-5-Phosphomevalonate <=> (R)-5-Diphosphomevalonate. ATP + (R)-5-Phosphomevalonate <=> ADP + (R)-5-Diphosphomevalonate (R03245, EC 2.7.4.2). Catalysed by phosphomevalonate kinase: PW252_09810.
(6) (R)-5-Diphosphomevalonate <=> Isopentenyl diphosphate. ATP + (R)-5-Diphosphomevalonate <=> ADP + Orthophosphate + Isopentenyl diphosphate + CO2 (R01121, EC 4.1.1.33). Catalysed by diphosphomevalonate decarboxylase: mvaD (PW252_09815).
(7) Isopentenyl diphosphate <=> Dimethylallyl diphosphate (R01123, EC 5.3.3.2). Catalysed by isopentenyl-diphosphate Delta-isomerase: fni (PW252_09805).

[Reaction sequence 23 (genes listed for only part of it)]
(1) Acetyl-CoA <=> Malonyl-CoA. ATP + Acetyl-CoA + HCO3- <=> ADP + Orthophosphate + Malonyl-CoA (R00742, EC 6.4.1.2). Catalysed by acetyl-CoA carboxylase carboxyl transferase subunit beta: accD (PW252_09265); acetyl-CoA carboxylase biotin carboxyl carrier protein: accB (PW252_09280).
(2) Malonyl-CoA <=> Malonyl-[acyl-carrier protein]. Malonyl-CoA + Acyl-carrier protein <=> CoA + Malonyl-[acyl-carrier protein] (R01626, EC 2.3.1.39). Catalysed by [acyl-carrier-protein] S-malonyltransferase: fabD (PW252_09295).
(3) From the substrate of step 1: Acetyl-CoA <=> Acetyl-[acyl-carrier protein]. Reaction R01624.
(4) Acetyl-[acyl-carrier protein] + Malonyl-[acyl-carrier protein] <=> Acetoacetyl-[acp]. Reaction R04355 (fabF), as in step 1 of reaction sequence 1.
  Alternative to steps 3-4: Acetyl-CoA + Malonyl-[acyl-carrier protein] <=> Acetoacetyl-[acp]. Acetyl-CoA + Malonyl-[acyl-carrier protein] <=> Acetoacetyl-[acp] + CoA + CO2 (R10707, EC 2.3.1.180). Catalysed by 3-oxoacyl-[acyl-carrier-protein] synthase III: PW252_09310.

[Reaction sequence 24 (genes listed for only part of it)]
(1) UMP <=> UDP. ATP + UMP <=> ADP + UDP (R00158, EC 2.7.4.22). Catalysed by uridylate kinase: pyrH (PW252_03495).
(2) UDP <=> UTP. ATP + UDP <=> ADP + UTP (R00156, EC 2.7.4.6). Catalysed by nucleoside-diphosphate kinase: ndk.
(3) UTP <=> CTP. Reaction R00571 or R00573.
(4) CTP <=> CDP. ATP + CDP <=> ADP + CTP (R00570, EC 2.7.4.6). Catalysed by nucleoside-diphosphate kinase: ndk.

[Reaction sequence 25 (genes listed for only part of it)]
(1) Pyruvate <=> (R)-2-Methylmalate. Reaction R07399.
(2) (R)-2-Methylmalate <=> 2-Methylmaleate. (R)-2-Methylmalate <=> 2-Methylmaleate + H2O (R03896, EC 4.2.1.35). Catalysed by 3-isopropylmalate/(R)-2-methylmalate dehydratase large subunit: leuC; 3-isopropylmalate/(R)-2-methylmalate dehydratase small subunit: leuD.
(3) 2-Methylmaleate <=> D-erythro-3-Methylmalate. 2-Methylmaleate + H2O <=> D-erythro-3-Methylmalate (R03898, EC 4.2.1.35). Catalysed by 3-isopropylmalate/(R)-2-methylmalate dehydratase large subunit: leuC; 3-isopropylmalate/(R)-2-methylmalate dehydratase small subunit: leuD.
(4) D-erythro-3-Methylmalate <=> 2-Oxobutanoate. 2-Oxobutanoate + CO2 + NADH + H+ <=> D-erythro-3-Methylmalate + NAD+ (R00994, EC 1.1.1.85). Catalysed by 3-isopropylmalate dehydrogenase: leuB.

[Reaction sequence 26 (genes listed for only part of it)]
(1) 3-Phospho-D-glycerate <=> 3-Phosphonooxypyruvate. Reaction R01513.
(2) 3-Phosphonooxypyruvate <=> O-Phospho-L-serine. O-Phospho-L-serine + 2-Oxoglutarate <=> 3-Phosphonooxypyruvate + L-Glutamate (R04173, EC 2.6.1.52). Catalysed by phosphoserine aminotransferase: serC (PW252_04150).
(3) O-Phospho-L-serine <=> L-Serine. O-Phospho-L-serine + H2O <=> L-Serine + Orthophosphate (R00582, EC 3.1.3.3). Catalysed by phosphoserine phosphatase: serB (PW252_08085).

[Further reactions]
  Acetaldehyde <=> Acetyl-CoA. Acetaldehyde + CoA + NAD+ <=> Acetyl-CoA + NADH + H+ (R00228, EC 1.2.1.10). Catalysed by acetaldehyde dehydrogenase (acetylating): PW252_06580; acetaldehyde dehydrogenase / alcohol dehydrogenase: adhE (PW252_09865).
  Phosphoenolpyruvate <=> Oxaloacetate. Orthophosphate + Oxaloacetate <=> H2O + Phosphoenolpyruvate + CO2 (R00345, EC 4.1.1.31). Catalysed by phosphoenolpyruvate carboxylase: ppc (PW252_08540).
  2-Oxoglutarate <=> L-Glutamate. L-Glutamate + NADP+ + H2O <=> 2-Oxoglutarate + Ammonia + NADPH + H+ (R00248, EC 1.4.1.4). Catalysed by glutamate dehydrogenase (NADP+): gdhA (PW252_09975).
  L-Methionine <=> S-Adenosyl-L-methionine. Orthophosphate + Diphosphate + S-Adenosyl-L-methionine <=> ATP + L-Methionine + H2O (R00177, EC 2.5.1.6). Catalysed by S-adenosylmethionine synthetase: metK (PW252_03275).
  S-Adenosylmethioninamine <=> 5'-Methylthioadenosine. S-Adenosylmethioninamine + Putrescine <=> 5'-Methylthioadenosine + Spermidine (R01920, EC 2.5.1.16). Catalysed by spermidine synthase: speE (PW252_07130).
  Uroporphyrinogen III <=> Precorrin 2. 2 S-Adenosyl-L-methionine + Uroporphyrinogen III <=> 2 S-Adenosyl-L-homocysteine + Precorrin 2 (R03194, EC 2.1.1.107). Catalysed by uroporphyrinogen III methyltransferase / synthase: cobA.
  Cobalt-factor III <=> Cobalt-precorrin 4. S-Adenosyl-L-methionine + Cobalt-factor III + Reduced acceptor <=> S-Adenosyl-L-homocysteine + Cobalt-precorrin 4 + Acceptor (R11580, EC 2.1.1.272). Catalysed by precorrin-3B C17-methyltransferase / cobalt-factor III methyltransferase: cobJ (PW252_06730).
  Cobalt-precorrin 5B <=> Cobalt-precorrin 6. Cobalt-precorrin 5B + S-Adenosyl-L-methionine <=> Cobalt-precorrin 6 + S-Adenosyl-L-homocysteine (R07773, EC 2.1.1.195). Catalysed by cobalt-precorrin-5B (C1)-methyltransferase: cbiD (PW252_06755).
  Cobalt-precorrin 6 <=> Cobalt-dihydro-precorrin 6. Cobalt-precorrin 6 + NADH + H+ <=> Cobalt-dihydro-precorrin 6 + NAD+ (R05812, EC 1.3.1.106). Catalysed by precorrin-6A/cobalt-precorrin-6A reductase: cobK (PW252_06725).
  Cobyrinate <=> Cob(II)yrinate a,c diamide. Cobyrinate + 2 L-Glutamine + 2 ATP + 2 H2O <=> Cob(II)yrinate a,c diamide + 2 L-Glutamate + 2 ADP + 2 Orthophosphate (R05815, EC 6.3.5.11). Catalysed by cobyrinic acid a,c-diamide synthase: PW252_06775.
  D-Fructose 6-phosphate <=> D-Fructose 1,6-bisphosphate. ATP + D-Fructose 6-phosphate <=> ADP + D-Fructose 1,6-bisphosphate (R00756, EC 2.7.1.11). Catalysed by 6-phosphofructokinase 1: pfkA (PW252_07065).
  Precorrin 3B <=> Precorrin 4. S-Adenosyl-L-methionine + Precorrin 3B <=> S-Adenosyl-L-homocysteine + Precorrin 4 (R05180, EC 2.1.1.131). Catalysed by precorrin-3B C17-methyltransferase / cobalt-factor III methyltransferase: cobJ.
  Precorrin 6X <=> Precorrin 6Y. Precorrin 6Y + NADP+ <=> Precorrin 6X + NADPH + H+ (R05150, EC 1.3.1.54). Catalysed by precorrin-6A/cobalt-precorrin-6A reductase: cobK.
  Hydrogenobyrinate <=> Hydrogenobyrinate a,c diamide. Hydrogenobyrinate + 2 L-Glutamine + 2 ATP + 2 H2O <=> Hydrogenobyrinate a,c diamide + 2 Orthophosphate + 2 L-Glutamate + 2 ADP (R05224, EC 6.3.5.9). Catalysed by cobyrinic acid a,c-diamide synthase: PW252_06775.
  Glycine <=> Ammonia. Glycine + Tetrahydrofolate + NAD+ <=> 5,10-Methylenetetrahydrofolate + Ammonia + CO2 + NADH + H+ (R01221, EC 1.4.1.27). Catalysed by dihydrolipoyl dehydrogenase: lpdA (PW252_09435).
  Malonyl-[acp] methyl ester <=> 3-Ketoglutaryl-[acp] methyl ester. Malonyl-[acp] methyl ester + Malonyl-[acyl-carrier protein] <=> 3-Ketoglutaryl-[acp] methyl ester + CO2 + Acyl-carrier protein (R10115, EC 2.3.1.179). Catalysed by 3-oxoacyl-[acyl-carrier-protein] synthase II: fabF.
  3-Hydroxyglutaryl-[acp] methyl ester <=> Enoylglutaryl-[acp] methyl ester. 3-Hydroxyglutaryl-[acp] methyl ester <=> Enoylglutaryl-[acp] methyl ester + H2O (R10117, EC 4.2.1.59). Catalysed by 3-hydroxyacyl-[acyl-carrier-protein] dehydratase: fabZ.
  Glutaryl-[acp] methyl ester <=> 3-Ketopimeloyl-[acp] methyl ester. Glutaryl-[acp] methyl ester + Malonyl-[acyl-carrier protein] <=> 3-Ketopimeloyl-[acp] methyl ester + CO2 + Acyl-carrier protein (R10119, EC 2.3.1.179). Catalysed by 3-oxoacyl-[acyl-carrier-protein] synthase II: fabF.
  3-Hydroxypimeloyl-[acp] methyl ester <=> Enoylpimeloyl-[acp] methyl ester. 3-Hydroxypimeloyl-[acp] methyl ester <=> Enoylpimeloyl-[acp] methyl ester + H2O (R10121, EC 4.2.1.59). Catalysed by 3-hydroxyacyl-[acyl-carrier-protein] dehydratase: fabZ.
  Guanosine <=> alpha-D-Ribose 1-phosphate. Guanosine + Orthophosphate <=> Guanine + alpha-D-Ribose 1-phosphate (R02147, EC 2.4.2.1). Catalysed by purine-nucleoside phosphorylase: deoD (PW252_07210).
  Adenylyl-[sulfur-carrier protein] <=> Thiocarboxy-[sulfur-carrier protein]. [Enzyme]-S-sulfanylcysteine + Adenylyl-[sulfur-carrier protein] + Reduced acceptor <=> AMP + Thiocarboxy-[sulfur-carrier protein] + [Enzyme]-cysteine + Acceptor (R07461, EC 2.8.1.4). Catalysed by tRNA uracil 4-sulfurtransferase: thiI (PW252_06180).
  beta-D-Glucuronoside <=> D-Glucuronate. H2O + beta-D-Glucuronoside <=> D-Glucuronate + Alcohol (R01478, EC 3.2.1.31). Catalysed by beta-glucuronidase: uidA (PW252_07590).
  2,3,4,5-Tetrahydrodipicolinate <=> N-Succinyl-2-L-amino-6-oxoheptanedioate. Succinyl-CoA + 2,3,4,5-Tetrahydrodipicolinate + H2O <=> CoA + N-Succinyl-2-L-amino-6-oxoheptanedioate (R04365, EC 2.3.1.117). Catalysed by 2,3,4,5-tetrahydropyridine-2,6-dicarboxylate N-succinyltransferase: dapD (PW252_10440).
  L-Homoserine <=> O-Succinyl-L-homoserine. Succinyl-CoA + L-Homoserine <=> CoA + O-Succinyl-L-homoserine (R01777, EC 2.3.1.46). Catalysed by homoserine O-succinyltransferase/O-acetyltransferase: metA (PW252_04305).
  L-Homoserine <=> O-Phospho-L-homoserine. ATP + L-Homoserine <=> ADP + O-Phospho-L-homoserine (R01771, EC 2.7.1.39). Catalysed by homoserine kinase: thrB (PW252_05650).
  L-Homocysteine <=> L-Methionine. 5-Methyltetrahydropteroyltri-L-glutamate + L-Homocysteine <=> Tetrahydropteroyltri-L-glutamate + L-Methionine (R04405, EC 2.1.1.14). Catalysed by 5-methyltetrahydropteroyltriglutamate--homocysteine methyltransferase: metE (PW252_09200).
  (GlcA)2 (GlcNAc)1 (S)1 <=> (GlcA)1 (GlcNAc)1 (S)1. G13040 + H2O <=> G09660 + D-Glucuronate (R07818, EC 3.2.1.31). Catalysed by beta-glucuronidase: uidA.
  Nicotinate D-ribonucleotide <=> Deamino-NAD+. ATP + Nicotinate D-ribonucleotide <=> Diphosphate + Deamino-NAD+ (R03005, EC 2.7.7.18). Catalysed by nicotinate-nucleotide adenylyltransferase: PW252_01905.
  Deamino-NAD+ <=> NAD+. ATP + Deamino-NAD+ + Ammonia <=> AMP + Diphosphate + NAD+ (R00189, EC 6.3.1.5). Catalysed by NAD+ synthase: nadE (PW252_08745).
  Enzyme N6-(dihydrolipoyl)lysine <=> Enzyme N6-(lipoyl)lysine. Enzyme N6-(dihydrolipoyl)lysine + NAD+ <=> Enzyme N6-(lipoyl)lysine + NADH + H+ (R07618, EC 1.8.1.4). Catalysed by dihydrolipoyl dehydrogenase: lpdA.
  D-Fructose 6-phosphate <=> D-Mannose 6-phosphate. D-Mannose 6-phosphate <=> D-Fructose 6-phosphate (R00772, EC 5.3.1.8). Catalysed by mannose-6-phosphate isomerase: manA (PW252_03335).
  2-Dehydro-3-deoxy-D-arabino-heptonate 7-phosphate <=> 3-Dehydroquinate. 2-Dehydro-3-deoxy-D-arabino-heptonate 7-phosphate <=> 3-Dehydroquinate + Orthophosphate (R03083, EC 4.2.3.4). Catalysed by 3-dehydroquinate synthase: aroB (PW252_04530).
  3-Dehydroquinate <=> 3-Dehydroshikimate. 3-Dehydroquinate <=> 3-Dehydroshikimate + H2O (R03084, EC 4.2.1.10). Catalysed by 3-dehydroquinate dehydratase I: aroD (PW252_04480).
  Shikimate 3-phosphate <=> 5-O-(1-Carboxyvinyl)-3-phosphoshikimate. Phosphoenolpyruvate + Shikimate 3-phosphate <=> Orthophosphate + 5-O-(1-Carboxyvinyl)-3-phosphoshikimate (R03460, EC 2.5.1.19). Catalysed by 3-phosphoshikimate 1-carboxyvinyltransferase: aroA (PW252_04550).
  5-O-(1-Carboxyvinyl)-3-phosphoshikimate <=> Chorismate. 5-O-(1-Carboxyvinyl)-3-phosphoshikimate <=> Chorismate + Orthophosphate (R01714, EC 4.2.3.5). Catalysed by chorismate synthase: aroC (PW252_04485).
  Acetyl phosphate <=> Acetyl-CoA. Acetyl-CoA + Orthophosphate <=> CoA + Acetyl phosphate (R00230, EC 2.3.1.8). Catalysed by phosphate acetyltransferase: pta (PW252_05135).
  D-Glucose 1-phosphate <=> UDP-glucose. UTP + D-Glucose 1-phosphate <=> Diphosphate + UDP-glucose (R00289, EC 2.7.7.9). Catalysed by UTP--glucose-1-phosphate uridylyltransferase: galU (PW252_10420).
  5,10-Methylenetetrahydrofolate <=> 5-Methyltetrahydrofolate. 5-Methyltetrahydrofolate + NAD+ <=> 5,10-Methylenetetrahydrofolate + NADH + H+ (R07168, EC 1.5.1.54). Catalysed by methylenetetrahydrofolate reductase (NADH): metF (PW252_09205).
  2-Oxo-3-hydroxy-4-phosphobutanoate <=> O-Phospho-4-hydroxy-L-threonine. O-Phospho-4-hydroxy-L-threonine + 2-Oxoglutarate <=> 2-Oxo-3-hydroxy-4-phosphobutanoate + L-Glutamate (R05085, EC 2.6.1.52). Catalysed by phosphoserine aminotransferase: serC.
  2-Dehydro-3-deoxy-6-phospho-D-gluconate <=> D-Glyceraldehyde 3-phosphate + Pyruvate (R05605, EC 4.1.2.14). Catalysed by 2-dehydro-3-deoxyphosphogluconate aldolase / (4S)-4-hydroxy-2-oxoglutarate aldolase: eda (PW252_07580).
  Adenosine <=> Inosine. Adenosine + H2O <=> Inosine + Ammonia (R01560, EC 3.5.4.4). Catalysed by adenosine deaminase: add (PW252_07090).
  Inosine <=> Hypoxanthine. Inosine + Orthophosphate <=> Hypoxanthine + alpha-D-Ribose 1-phosphate (R01863, EC 2.4.2.1). Catalysed by purine-nucleoside phosphorylase: deoD.
  Thiamin monophosphate <=> Thiamine. Thiamin monophosphate + H2O <=> Thiamine + Orthophosphate (R02135, EC 3.1.3.100). Catalysed by ribosome biogenesis GTPase / thiamine phosphate phosphatase: rsgA (PW252_10195).
  Thiamine <=> Thiamin diphosphate. ATP + Thiamine <=> AMP + Thiamin diphosphate (R00619, EC 2.7.6.2). Catalysed by thiamine pyrophosphokinase: PW252_10185.
  L-Glutamine <=> Carbamoyl phosphate. 2 ATP + L-Glutamine + HCO3- + H2O <=> 2 ADP + Orthophosphate + L-Glutamate + Carbamoyl phosphate (R00575, EC 6.3.5.5). Catalysed by carbamoyl-phosphate synthase large subunit: carB (PW252_06120).
  Carbamoyl phosphate <=> N-Carbamoyl-L-aspartate. Carbamoyl phosphate + L-Aspartate <=> Orthophosphate + N-Carbamoyl-L-aspartate (R01397, EC 2.1.3.2). Catalysed by aspartate carbamoyltransferase catalytic subunit: PW252_06130.
  Orotate + 5-Phospho-alpha-D-ribose 1-diphosphate <=> Orotidine 5'-phosphate. Orotidine 5'-phosphate + Diphosphate <=> Orotate + 5-Phospho-alpha-D-ribose 1-diphosphate (R01870, EC 2.4.2.10). Catalysed by orotate phosphoribosyltransferase: pyrE (PW252_06435).
  Orotidine 5'-phosphate <=> UMP. Orotidine 5'-phosphate <=> UMP + CO2 (R00965, EC 4.1.1.23). Catalysed by orotidine-5'-phosphate decarboxylase: pyrF (PW252_06445).
  Amylose <=> Starch (R02110, EC 2.4.1.18). Catalysed by 1,4-alpha-glucan branching enzyme: glgB (PW252_06480).
  L-Threonine <=> 2-Oxobutanoate. L-Threonine <=> 2-Oxobutanoate + Ammonia (R00996, EC 4.3.1.19). Catalysed by threonine dehydratase: ilvA (PW252_09650).
  Ammonia <=> L-Glutamine. ATP + L-Glutamate + Ammonia <=> ADP + Orthophosphate + L-Glutamine (R00253, EC 6.3.1.2). Catalysed by glutamine synthetase: glnA (PW252_00850).
  Carbamoyl phosphate <=> L-Citrulline. Carbamoyl phosphate + L-Ornithine <=> Orthophosphate + L-Citrulline (R01398, EC 2.1.3.3). Catalysed by ornithine carbamoyltransferase: argF (PW252_03760).
  D-Glucuronate <=> D-Fructuronate (R01482, EC 5.3.1.12). Catalysed by glucuronate isomerase: uxaC (PW252_07575).
  O-Phospho-L-homoserine <=> L-Threonine. O-Phospho-L-homoserine + H2O <=> L-Threonine + Orthophosphate (R01466, EC 4.2.3.1). Catalysed by threonine synthase: thrC (PW252_09850).
  L-Ascorbate 6-phosphate <=> 3-Dehydro-L-gulonate 6-phosphate. L-Ascorbate 6-phosphate + H2O <=> 3-Dehydro-L-gulonate 6-phosphate (R07677, EC 3.1.1.-). Catalysed by L-ascorbate 6-phosphate lactonase: ulaG (PW252_10480).
  D-Galacturonate <=> D-Tagaturonate (R01983, EC 5.3.1.12). Catalysed by glucuronate isomerase: uxaC.
  L-Serine <=> Pyruvate. L-Serine <=> Pyruvate + Ammonia (R00220, EC 4.3.1.19). Catalysed by threonine dehydratase: ilvA.
  L-Glutamate + L-Cysteine <=> gamma-L-Glutamyl-L-cysteine. ATP + L-Glutamate + L-Cysteine <=> ADP + Orthophosphate + gamma-L-Glutamyl-L-cysteine (R00894, EC 6.3.2.2). Catalysed by glutamate---cysteine ligase / glutathione synthase: gshAB (PW252_10010).
  Dihydrolipoylprotein <=> Lipoylprotein. Dihydrolipoylprotein + NAD+ <=> Lipoylprotein + NADH + H+ (R03815, EC 1.8.1.4). Catalysed by dihydrolipoyl dehydrogenase: lpdA.
  UDP-2-acetamido-2,6-dideoxy-beta-L-talose <=> UDP-N-acetyl-beta-L-fucosamine (R10676, EC 5.1.3.28). Catalysed by UDP-N-acetyl-L-fucosamine synthase: wecB (PW252_03645).
  (S)-1-Pyrroline-5-carboxylate <=> L-Proline. L-Proline + NAD+ <=> (S)-1-Pyrroline-5-carboxylate + NADH + H+ (R01248, EC 1.5.1.2). Catalysed by pyrroline-5-carboxylate reductase: proC.
  Prephenate <=> Phenylpyruvate. Prephenate <=> Phenylpyruvate + H2O + CO2 (R01373, EC 4.2.1.51). Catalysed by prephenate dehydratase: pheA (PW252_04560).
  L-Arogenate <=> L-Phenylalanine. L-Arogenate <=> L-Phenylalanine + H2O + CO2 (R00691, EC 4.2.1.51). Catalysed by prephenate dehydratase: pheA.
  gamma-L-Glutamyl-L-cysteine <=> Glutathione. ATP + gamma-L-Glutamyl-L-cysteine + Glycine <=> ADP + Orthophosphate + Glutathione (R00497, EC 6.3.2.3). Catalysed by glutamate---cysteine ligase / glutathione synthase: gshAB.
  Starch <=> D-Glucose 1-phosphate. Starch + Orthophosphate <=> Amylose + D-Glucose 1-phosphate (R02111, EC 2.4.1.1). Catalysed by 4-alpha-glucanotransferase: malQ (PW252_01960), malQ (PW252_10880); pullulanase: pulA (PW252_10910).
  2-Oxoadipate <=> Glutaryl-CoA. 2-Oxoadipate + CoA + NAD+ <=> Glutaryl-CoA + CO2 + NADH + H+ (R01933, EC 1.2.1.-). Catalysed by dihydrolipoyl dehydrogenase: lpdA.
  Malonyl-[acyl-carrier protein] + Hexadecanoyl-[acp] <=> 3-Oxostearoyl-[acp]. Hexadecanoyl-[acp] + Malonyl-[acyl-carrier protein] <=> 3-Oxostearoyl-[acp] + Acyl-carrier protein + CO2 (R07762, EC 2.3.1.179). Catalysed by 3-oxoacyl-[acyl-carrier-protein] synthase II: fabF.
  (3R)-3-Hydroxyoctadecanoyl-[acyl-carrier protein] <=> (2E)-Octadecenoyl-[acp]. (3R)-3-Hydroxyoctadecanoyl-[acyl-carrier protein] <=> (2E)-Octadecenoyl-[acp] + H2O (R07764, EC 2.3.1.-, 4.2.1.-). Catalysed by 3-hydroxyacyl-[acyl-carrier-protein] dehydratase: fabZ.
  Octanoic acid <=> [Lipoyl-carrier protein E2]-N6-octanoyl-L-lysine. ATP + Octanoic acid + Lipoyl-carrier protein E2 <=> [Lipoyl-carrier protein E2]-N6-octanoyl-L-lysine + AMP + Diphosphate (R12429, EC 6.3.1.20). Catalysed by lipoate---protein ligase: PW252_09425.
  Retinol <=> Retinal. Retinol + NAD+ <=> Retinal + NADH + H+ (R02124, EC 1.1.1.1). Catalysed by alcohol dehydrogenase, propanol-preferring: adhP (PW252_09870).
  CoA <=> Acyl-carrier protein. CoA + Apo-[acyl-carrier protein] <=> Adenosine 3',5'-bisphosphate + Acyl-carrier protein (R01625, EC 2.7.8.7). Catalysed by holo-[acyl-carrier protein] synthase: acpS (PW252_09340).
  Propanoyl-CoA <=> Propanoyl phosphate. Propanoyl-CoA + Orthophosphate <=> Propanoyl phosphate + CoA (R00921, EC 2.3.1.8). Catalysed by phosphate acetyltransferase: pta.
  L-Glutamate <=> L-Glutamine. L-Glutamine + H2O <=> L-Glutamate + Ammonia (R00256, EC 6.3.5.5). Catalysed by carbamoyl-phosphate synthase large subunit: carB.
  L-Glutamate <=> D-Glutamate (R00260, EC 5.1.1.3). Catalysed by glutamate racemase: racE (PW252_08925).
  Pyruvate <=> Acetyl-CoA. Pyruvate + CoA + NAD+ <=> Acetyl-CoA + CO2 + NADH + H+ (R00209, EC 1.2.1.104). Catalysed by dihydrolipoyl dehydrogenase: lpdA; pyruvate dehydrogenase E2 component (dihydrolipoyllysine-residue acetyltransferase): PW252_09440.
  Pyruvate <=> Acetyl-CoA. Acetyl-CoA + Formate <=> CoA + Pyruvate (R00212, EC 2.3.1.54). Catalysed by formate C-acetyltransferase: pflB (PW252_00995).

This pathway is Metabolic pathways - Streptococcus iners.
KEGG pathway sins01100
